One subsystem of SRR9275038.asm1 (Gibbons-Lab/2021_microbiome_course_data), a genome-scale metabolic model of an organism or community that the file does not name: 4 reactions and 2 genes.
The model file names no subsystems; reactions are grouped by the subsystem or pathway that their identifiers have in BiGG, VMH, KEGG or MetaCyc, so a group may be only a fragment of its pathway.

1. Arbutin 6-phosphate glucohydrolase
   Arbutin 6-phosphate + H2O -> Beta D glucose 6 phosphate + Hydroquinone  (cytosol)
   Genes: k141_51_97

2. Alpha-D-Glucose 1-epimerase
   D-Glucose <-> Beta-D-Glucose  (cytosol)

3. ATP D-glucose 6-phosphotransferase
   ATP + Beta-D-Glucose -> ADP + Beta D glucose 6 phosphate + H+  (cytosol)
   Genes: k141_31_36

4. Hexokinase (D-glucose:ATP)
   ATP + D-Glucose -> ADP + D-Glucose 6-phosphate + H+  (cytosol)
   Genes: k141_31_36

Genes: k141_51_97, k141_31_36

Subsystem: Carbohydrate Metabolism